5-aminoimidazole ribonucleotide biosynthesis II in an organism or community that the file does not name
Subsystem of GCA_000156175.1 (dienerlab/2026_strain_course), a genome-scale metabolic model of an organism or community that the file does not name. It holds 3 reactions and 3 genes.

reaction | equation | compartment | EC | gene rule | PMID
rxn00790_c0: 5-phosphoribosylamine:diphosphate phospho-alpha-D-ribosyltransferase (glutamate-amidating) | H2O + L-Glutamine + PRPP → PPi + H+ + L-Glutamate + 5-Phosphoribosylamine | cytosol | 2.4.2.14 | GG692710_1_1078 | -
rxn02895_c0: 5-Phospho-D-ribosylamine:glycine ligase (ADP-forming) | ATP + Glycine + 5-Phosphoribosylamine → Phosphate + H+ + ADP + GAR | cytosol | 6.3.4.13 | GG692710_1_1086 | -
rxn02937_c0: 2-(Formamido)-N1-(5-phosphoribosyl)acetamidine cyclo-ligase (ADP-forming) | ATP + 5'-Phosphoribosylformylglycinamidine → Phosphate + H+ + ADP + AIR | cytosol | 6.3.3.1 | GG692710_1_1077 | -